AGORA2 Staphylococcus epidermidis VCU081: Nucleotide sugar metabolism
Organism: Staphylococcus epidermidis VCU081
4 reactions and 7 genes.

reaction | equation | compartment | EC | gene rule | PMID
CDP-3,6-dideoxy-D-glucose 2-epimerase | CDP-3,6-dideoxy-D-glucose ⇌ CDP-3,6-dideoxy-D-mannose | cytosol | - | SEVCU081_RS10260 or wecB | -
ADP:glucose-1-phosphate adenylyltransferase | ADP + D-Glucose 1-phosphate + H+ ⇌ ADP alpha-D-glucoside(2-) + phosphate | cytosol | - | WP_002438012.1 | -
ADP:D-ribose-5-phosphate adenylyltransferase | ADP + H+ + alpha-D-Ribose 5-phosphate ⇌ ADPribose + phosphate | cytosol | - | tagD or SEVCU081_RS02430 | -
ATP:D-ribose-5-phosphate 1-phosphotransferase | ATP + alpha-D-Ribose 5-phosphate ⇌ ADP + H+ + D-Ribose 1,5-bisphosphate | cytosol | - | WP_001829979.1 or SEVCU081_RS10220 | -

Genes: SEVCU081_RS10260, wecB, WP_002438012.1, tagD, SEVCU081_RS02430, WP_001829979.1, SEVCU081_RS10220